Reactions with no subsystem in Escherichia coli KTE96
Subsystem of AGORA2 Escherichia coli KTE96, a genome-scale metabolic model of Escherichia coli KTE96, version 2.01. It holds 37 reactions and 12 genes.

reaction | equation | compartment | EC | gene rule | PMID
ATPS4pp: ATP synthase (four protons for one ATP), periplasmatic | ADP [cytosol] + 4 H+ [periplasm] + phosphate [cytosol] => ATP [cytosol] + H2O [cytosol] + 3 H+ [cytosol] | several | - | - | -
CYTBDpp: cytochrome oxidase bd (ubiquinol-8: 2 protons), periplasmatic | 2 H+ [cytosol] + 0.5 O2 [cytosol] + Ubiquinol-8 [cytosol] => H2O [cytosol] + 2 H+ [periplasm] + Ubiquinone-8 [cytosol] | several | - | - | -
FDH2pp: formate dehydrogenase (quinone-8: 2 protons), periplasmatic | Formate [cytosol] + 3 H+ [cytosol] + Ubiquinone-8 [cytosol] => CO2 [cytosol] + 2 H+ [periplasm] + Ubiquinol-8 [cytosol] | several | - | - | -
FDMO: FMNH2-dependent monooxygenase | Reduced FMN + Isethionic acid + O2 => FMN + glycolaldehyde + H2O + H+ + Sulfite | cytosol | 1.14.14.5 | A1WG_RS04645 | -
FDMO2: FMNH2-dependent monooxygenase (methanesulfonate) | Reduced FMN + methanesulfonate + O2 => formaldehyde + FMN + H2O + H+ + Sulfite | cytosol | 1.14.14.34, 1.14.14.5, 1.14.14. | A1WG_RS04645 | -
FDMO3: FMNH2-dependent monooxygenase (ethanesulfonate) | ethanesulfonate + Reduced FMN + O2 => Acetaldehyde + FMN + H2O + H+ + Sulfite | cytosol | - | A1WG_RS04645 | -
FDMO4: FMNH2-dependent monooxygenase (butanesulfonate) | butanesulfonate + Reduced FMN + O2 => Butanal + FMN + H2O + H+ + Sulfite | cytosol | 1.14.14.5 | A1WG_RS04645 | -
FDMO5: FMN-dependent monooxygenase (hexanesulfonate) | Reduced FMN + hexanesulfonate + O2 => FMN + H2O + H+ + hexanal + Sulfite | cytosol | - | A1WG_RS04645 | -
FDMO6: FMNH2-dependent monooxygenase (sulfoacetate) | Reduced FMN + O2 + sulfoacetate => FMN + glyoxylate + H2O + H+ + Sulfite | cytosol | - | A1WG_RS04645 | -
FRDO: frdo | Reduced ferredoxin + NADP+ => Oxidized ferredoxin + H+ + NADPH | cytosol | 1.18.1.2 | A1WG_RS13970 | -
HYD1pp: hydrogenase (ubiquinone-8: 2 protons), periplasmatic | Hydrogen [cytosol] + 2 H+ [cytosol] + Ubiquinone-8 [cytosol] => 2 H+ [periplasm] + Ubiquinol-8 [cytosol] | several | - | - | -
NADH5: NADH dehydrogenase (ubiquinone-8 ) | H+ + NADH + Ubiquinone-8 => NAD+ + Ubiquinol-8 | cytosol | 1.6.5.3 | A1WG_RS03955 | -
NADH6pp: NADH dehydrogenase (ubiquinone-8 & 3.5 protons), periplasmatic | 4.5 H+ [cytosol] + NADH [cytosol] + Ubiquinone-8 [cytosol] => 3.5 H+ [periplasm] + NAD+ [cytosol] + Ubiquinol-8 [cytosol] | several | - | - | -
NO3R1pp: Nitrate reductase (Ubiquinol-8), periplasmatic | 2 H+ [cytosol] + Nitrate [cytosol] + Ubiquinol-8 [cytosol] => H2O [cytosol] + 2 H+ [periplasm] + Nitrite [cytosol] + Ubiquinone-8 [cytosol] | several | - | - | -
NTRIR2x: nitrite Reductase (NADH) | 5 H+ + 3 NADH + Nitrite => 2 H2O + 3 NAD+ + Ammonium | cytosol | 1.7.1.15 | 1182697.3.2041_50.peg | -
NTRIR2y: Nitrite reductase (NADP) | 5 H+ + 3 NADPH + Nitrite => 2 H2O + 3 NADP+ + Ammonium | cytosol | 1.7.1.4 | 1182697.3.2041_50.peg | -
NTRIR5: Cytochrome c nitrite reductase | 6 Ferricytochrome c + 2 H2O + Ammonium <=> 6 Ferrocytochrome C + 8 H+ + Nitrite | cytosol | 1.7.2.2 | A1WG_RS10555 | -
NO3rPuqpp: Respiratory nitrate reductase, periplasmic (Ubiquinol), periplasmatic | Nitrate [periplasm] + Ubiquinol-8 [cytosol] => H2O [periplasm] + Nitrite [periplasm] + Ubiquinone-8 [cytosol] | several | - | - | -
NO2rPmqpp: Ammonia-forming cytochrome c nitrite reductase, periplasmic (Menaquinol), periplasmatic | 2 H+ [periplasm] + 3 Menaquinol 8 [cytosol] + Nitrite [periplasm] => 2 H2O [periplasm] + 3 Menaquinone 8 [cytosol] + Ammonium [periplasm] | several | - | - | -
HYD2pp: Hydrogenase (menaquinone8: 2 protons), periplasmatic | Hydrogen [cytosol] + 2 H+ [cytosol] + Menaquinone 8 [cytosol] => 2 H+ [periplasm] + Menaquinol 8 [cytosol] | several | - | - | -
CYOmqpp: Cytochrome oxidase, proton pump (Menaquinol), periplasmatic | 4 H+ [cytosol] + Menaquinol 8 [cytosol] + 0.5 O2 [cytosol] => H2O [cytosol] + 4 H+ [periplasm] + Menaquinone 8 [cytosol] | several | - | - | -
NADH10: NADH dehydrogenase (menaquinone-8 & 0 protons) | H+ + Menaquinone 8 + NADH => Menaquinol 8 + NAD+ | cytosol | 1.6.5.3 | A1WG_RS03955 | -
CYTBD2pp: cytochrome oxidase bd (menaquinol-8: 2 protons), periplasmatic | 2 H+ [cytosol] + Menaquinol 8 [cytosol] + 0.5 O2 [cytosol] => H2O [cytosol] + 2 H+ [periplasm] + Menaquinone 8 [cytosol] | several | - | - | -
bio1 | 0.0079397 10-Formyltetrahydrofolate + 0.0079397 2-Demethylmenaquinone 8 + 0.0079397 5-Methyltetrahydrofolate + 0.0079397 acyl carrier protein + 0.0018061 Peptidoglycan polymer (n subunits) + 0.0079397 Adenosylcobalamin + 0.26756 L-alanine + 0.0079397 S-Adenosyl-L-methionine + 0.1934 L-arginine + 0.14833 L-asparagine + 0.14833 L-aspartate + 41.2914 ATP + 0.0079397 calcium(2+) + 0.0079397 Chloride + 0.0085871 cardiolipin (tetraoctadecanoyl, n-C18:0) + 0.0085871 cardiolipin (14-methyl-hexadecanoyl, anteiso-C17) + 0.0085871 cardiolipin (15-methyl-hexadecanoyl, iso-C17) + 0.0079397 CoA + 0.0079397 Co2+ + 0.025039 core oligosaccharide lipid A + 0.026124 CTP + 0.0079397 Cu2+ + 0.056954 L-cysteine + 0.013275 dATP + 0.013598 dCTP + 0.013598 dGTP + DNA replication + 0.013275 dTTP + 0.0079397 FAD + 0.0079397 Fe2+ + 0.0079397 Fe3+ + 0.261 L-glutamine + 0.261 L-glutamate + 0.40933 Glycine + 0.0079397 Reduced glutathione + 0.042403 GTP + 41.257 H+ + 0.081948 L-histidine + 0.27043 L-isoleucine + 0.0079397 potassium + 0.02504 KDO(2)-lipid IV(A) with laurate + 0.34746 L-leucine + 0.3237 L-lysine + 0.1135 L-methionine + 0.0079397 magnesium + 0.0079397 Mn2+ + 0.0079397 Menaquinone 8 + 0.0079397 NAD+ + 0.0079397 NADP+ + 0.0085871 phosphatidylethanolamine (dioctadecanoyl, n-C18:0) + 0.0085871 Phosphatidylethanolamine (14-methyl-hexadecanoyl, anteiso-C17) + 0.0085871 Phosphatidylethanolamine (15-methyl-hexadecanoyl, iso-C17) + 0.0085871 Phosphatidylglycerol (dioctadecanoyl, n-C18:0) + 0.0085871 Phosphatidylglycerol (14-methyl-hexadecanoyl, anteiso-C17) + 0.0085871 Phosphatidylglycerol (15-methyl-hexadecanoyl, iso-C17) + 0.17619 L-phenylalanine + 0.0079397 Protoheme + 0.16103 L-proline + Protein biosynthesis + 0.0079397 Putrescine + 0.0079397 Pyridoxal 5-phosphate + 0.0079397 Ubiquinone-8 + 0.0079397 Riboflavin + RNA transcription + 0.21675 L-serine + 0.0079397 Siroheme + 0.0079397 sulfate + 0.0079397 Spermidine + 0.0079397 5,6,7,8-Tetrahydrofolate + 0.0079397 Thiamine diphosphate + 0.18684 L-threonine + 0.054496 L-tryptophan + 0.11104 L-tyrosine + 0.0018061 Undecaprenyl diphosphate + 0.028225 UTP + 0.30772 L-valine + 0.0079397 Zinc => 0.0072242 Peptidoglycan polymer (n-1 subunits) + 41.257 ADP + 0.0079397 apoprotein + Produced biomass + 0.0079397 Cobinamide + 0.0079397 5,6-Dimethylbenzimidazole + 45.354 H2O + 41.2491 phosphate + 0.18489 Diphosphate | cytosol | - | - | -
DMSOR1: Dimethyl sulfoxide reductase (Menaquinol 8) | Dimethyl sulfoxide + Menaquinol 8 => Dimethyl sulfide + H2O + Menaquinone 8 | cytosol | 1.8.5.3 | A1WG_RS04850 and A1WG_RS04860 and A1WG_RS04855 | -
DMSORmqpp: Dimethyl sulfoxide reductase (Menaquinol), periplasmatic | Dimethyl sulfoxide [periplasm] + Menaquinol 8 [cytosol] => Dimethyl sulfide [periplasm] + H2O [periplasm] + Menaquinone 8 [cytosol] | several | - | - | -
NO3R2pp: Nitrate reductase (Menaquinol-8), periplasmatic | 2 H+ [cytosol] + Menaquinol 8 [cytosol] + Nitrate [cytosol] => H2O [cytosol] + 2 H+ [periplasm] + Menaquinone 8 [cytosol] + Nitrite [cytosol] | several | - | - | -
NO3rPmqpp: Respiratory nitrate reductase, periplasmic (Menaquinol), periplasmatic | Menaquinol 8 [cytosol] + Nitrate [periplasm] => H2O [periplasm] + Menaquinone 8 [cytosol] + Nitrite [periplasm] | several | - | - | -
NO2rPuqpp: Ammonia-forming cytochrome c nitrite reductase, periplasmic (Ubiquinol), periplasmatic | 2 H+ [periplasm] + Nitrite [periplasm] + 3 Ubiquinol-8 [cytosol] => 2 H2O [periplasm] + Ammonium [periplasm] + 3 Ubiquinone-8 [cytosol] | several | - | - | -
TMAOR1: Trimethylamine N-oxide reductase (menaquinol 8) | H+ + Menaquinol 8 + Trimethylamine N-oxide => H2O + Menaquinone 8 + trimethylamine | cytosol | 1.6.6.9 | A1WG_RS04855 and A1WG_RS04860 and A1WG_RS04850 | -
TMAOR1epp: Trimethylamine N-oxide reductase menaquinol 8 (extracellular) irreversible, periplasmatic | H+ [periplasm] + Menaquinol 8 [cytosol] + Trimethylamine N-oxide [periplasm] => H2O [periplasm] + Menaquinone 8 [cytosol] + trimethylamine [periplasm] | several | - | - | -
TMAOR2epp: Trimethylamine N-oxide reductase demethylmenaquinol 8 (extracellular), periplasmatic | 2-Demethylmenaquinol 8 [cytosol] + H+ [periplasm] + Trimethylamine N-oxide [periplasm] <=> 2-Demethylmenaquinone 8 [cytosol] + H2O [periplasm] + trimethylamine [periplasm] | several | - | - | -
HYD3: Hydrogenase (Demethylmenaquinone-8: 2 protons) | 2-Demethylmenaquinone 8 + Hydrogen => 2-Demethylmenaquinol 8 | cytosol | 1.12.99.6 | (A1WG_RS04490 or A1WG_RS16235) and (A1WG_RS04495 or A1WG_RS16220) | -
DMSOR2: Dimethyl sulfoxide reductase (Demethylmenaquinol 8) | 2-Demethylmenaquinol 8 + Dimethyl sulfoxide => 2-Demethylmenaquinone 8 + Dimethyl sulfide + H2O | cytosol | 1.8.5.3 | A1WG_RS04855 and A1WG_RS04850 and A1WG_RS04860 | -
NADH9: NADH dehydrogenase (demethylmenaquinone-8 & 0 protons) | 2-Demethylmenaquinone 8 + H+ + NADH => 2-Demethylmenaquinol 8 + NAD+ | cytosol | 1.6.5.3 | A1WG_RS03955 | -
DMSORdmqpp: Dimethyl sulfoxide reductase (2-demethylmenaquinone), periplasmatic | 2-Demethylmenaquinol 8 [cytosol] + Dimethyl sulfoxide [periplasm] => 2-Demethylmenaquinone 8 [cytosol] + Dimethyl sulfide [periplasm] + H2O [periplasm] | several | - | - | -
TMAOR2: Trimethylamine N-oxide reductase (demethylmenaquinol 8) | 2-Demethylmenaquinol 8 + H+ + Trimethylamine N-oxide => 2-Demethylmenaquinone 8 + H2O + trimethylamine | cytosol | 1.6.6.9 | A1WG_RS04855 and A1WG_RS04860 and A1WG_RS04850 | -

Genes: A1WG_RS04850, A1WG_RS04860, A1WG_RS04855, A1WG_RS04645, A1WG_RS13970, A1WG_RS04490, A1WG_RS16235, A1WG_RS04495, A1WG_RS16220, A1WG_RS03955, 1182697.3.2041_50.peg, A1WG_RS10555